# Cardiolipin Biosynthesis CL(14:0/a-15:0/i-19:0/i-21:0) (SMP0202683, PW204376)

Organism: Homo sapiens
Category: Metabolite Pathway / Metabolic

## Summary
Cardiolipin (CL) is an important component of the inner mitochondrial membrane where it constitutes about 20% of the total lipid composition. It is essential for the optimal function of numerous enzymes that are involved in mitochondrial energy metabolism (Wikipedia). Cardiolipin biosynthesis occurs mainly in the mitochondria, but there also exists an alternative synthesis route for CDP-diacylglycerol that takes place in the endoplasmic reticulum. This second route may supplement this pathway. All membrane-localized enzymes are coloured dark green in the image. First, dihydroxyacetone phosphate (or glycerone phosphate) from glycolysis is used by the cytosolic enzyme glycerol-3-phosphate dehydrogenase [NAD(+)] to synthesize sn-glycerol 3-phosphate. Second, the mitochondrial outer membrane enzyme glycerol-3-phosphate acyltransferase esterifies an acyl-group to the sn-1 position of sn-glycerol 3-phosphate to form 1-acyl-sn-glycerol 3-phosphate (lysophosphatidic acid or LPA). Third, the enzyme 1-acyl-sn-glycerol-3-phosphate acyltransferase converts LPA into phosphatidic acid (PA or 1,2-diacyl-sn-glycerol 3-phosphate) by esterifying an acyl-group to the sn-2 position of the glycerol backbone. PA is then transferred to the inner mitochondrial membrane to continue cardiolipin synthesis. Fourth, magnesium-dependent phosphatidate cytidylyltransferase catalyzes the conversion of PA into CDP-diacylglycerol. Fifth, CDP-diacylglycerol--glycerol-3-phosphate 3-phosphatidyltransferase synthesizes phosphatidylglycerophosphate (PGP). Sixth, phosphatidylglycerophosphatase and protein-tyrosine phosphatase dephosphorylates PGP to form phosphatidylglycerol (PG). Last, cardiolipin synthase catalyzes the synthesis of cardiolipin by transferring a phosphatidyl group from a second CDP-diacylglycerol to PG. It requires a divalent metal cation cofactor.

## Reactions among these elements
1. Dihydroxyacetone phosphate + NADH => Glycerol 3-phosphate + NAD; enzyme: Glycerol-3-phosphate dehydrogenase [NAD(+)], cytoplasmic (GPD1)
2. Tetradecanoyl-CoA  + Glycerol 3-phosphate => Coenzyme A + LysoPA(14:0/0:0); enzyme: Glycerol-3-phosphate acyltransferase (GPAM), glycerol-3-phosphate acyltransferase

## Proteins
Glycerol-3-phosphate dehydrogenase [NAD(+)], cytoplasmic (GPD1, P21695); 1-Acyl-sn-glycerol-3-phosphate acyltransferase epsilon (AGPAT5, Q9NUQ2); Phosphatidate cytidylyltransferase 2 (CDS2, O95674); CDP-diacylglycerol--glycerol-3-phosphate 3-phosphatidyltransferase, mitochondrial (PGS1, Q32NB8); Phosphatidylglycerophosphatase and protein-tyrosine phosphatase 1 (PTPMT1, Q8WUK0); Cardiolipin synthase (CRLS1, Q9UJA2); Glycerol-3-phosphate acyltransferase

## Genes in the diagram
GPAM

## Metabolites
Anteisopentadecanoyl-CoA; CDP-DG(i-19:0/i-21:0); Coenzyme A; Cytidine monophosphate; Cytidine triphosphate; Dihydroxyacetone phosphate; Glycerol 3-phosphate; Hydrogen Ion; LysoPA(14:0/0:0); NAD; NADH; PG(16:0/16:0); Phosphate; Pyrophosphate; Tetradecanoyl-CoA ; Water

## References
PMID 16678169, PMID 21173190, PMID 22409430, PMID 16460752, PMID 24549054, PMID 7772607, PMID 14702039, PMID 17974005